# Cardiolipin Biosynthesis CL(8:0/15:0/21:0/25:0) (SMP0678046)

Organism: Rattus norvegicus
Category: Metabolite Pathway / Metabolic
Propagated by homology from SMP0231775

## Description
Cardiolipin (CL) is an important component of the inner mitochondrial membrane where it constitutes about 20% of the total lipid composition. It is essential for the optimal function of numerous enzymes that are involved in mitochondrial energy metabolism (Wikipedia). Cardiolipin biosynthesis occurs mainly in the mitochondria, but there also exists an alternative synthesis route for CDP-diacylglycerol that takes place in the endoplasmic reticulum. This second route may supplement this pathway. All membrane-localized enzymes are coloured dark green in the image. First, dihydroxyacetone phosphate (or glycerone phosphate) from glycolysis is used by the cytosolic enzyme glycerol-3-phosphate dehydrogenase [NAD(+)] to synthesize sn-glycerol 3-phosphate. Second, the mitochondrial outer membrane enzyme glycerol-3-phosphate acyltransferase esterifies an acyl-group to the sn-1 position of sn-glycerol 3-phosphate to form 1-acyl-sn-glycerol 3-phosphate (lysophosphatidic acid or LPA). Third, the enzyme 1-acyl-sn-glycerol-3-phosphate acyltransferase converts LPA into phosphatidic acid (PA or 1,2-diacyl-sn-glycerol 3-phosphate) by esterifying an acyl-group to the sn-2 position of the glycerol backbone. PA is then transferred to the inner mitochondrial membrane to continue cardiolipin synthesis. Fourth, magnesium-dependent phosphatidate cytidylyltransferase catalyzes the conversion of PA into CDP-diacylglycerol. Fifth, CDP-diacylglycerol--glycerol-3-phosphate 3-phosphatidyltransferase synthesizes phosphatidylglycerophosphate (PGP). Sixth, phosphatidylglycerophosphatase and protein-tyrosine phosphatase dephosphorylates PGP to form phosphatidylglycerol (PG). Last, cardiolipin synthase catalyzes the synthesis of cardiolipin by transferring a phosphatidyl group from a second CDP-diacylglycerol to PG. It requires a divalent metal cation cofactor.

## References
PMID 15057822, PMID 22673903, PMID 15489334, PMID 15632090